AGORA 1.03 Ruminococcus bromii L2-63: Transport, extracellular
Organism: Ruminococcus bromii L2-63
73 reactions and 46 genes.

1. Acetaldehyde Reversible Transport (ACALDt)
   acetaldehyde [extracellular space] <-> acetaldehyde [cytosol]

2. Acetate Reversible Transport via Proton Symport (ACt2r)
   acetate [extracellular space] + H+ [extracellular space] <-> acetate [cytosol] + H+ [cytosol]

3. L-alanyl-L-histidine transport via ABC system (ALAHISabc)
   L-alanyl-L-histidine [extracellular space] + ATP [cytosol] + H2O [cytosol] -> ADP [cytosol] + L-alanyl-L-histidine [cytosol] + H+ [cytosol] + phosphate [cytosol]

4. L-alanyl-L-threonine transport via ABC system (ALATHRabc)
   L-alanyl-L-threonine [extracellular space] + ATP [cytosol] + H2O [cytosol] -> ADP [cytosol] + L-alanyl-L-threonine [cytosol] + H+ [cytosol] + phosphate [cytosol]

5. L-Alanine Reversible Transport via Proton Symport (ALAt2r)
   L-alanine [extracellular space] + H+ [extracellular space] <-> L-alanine [cytosol] + H+ [cytosol]

6. L-arabinose transport via ABC system (ARBabc), EC 3.6.3.17
   L-arabinose [extracellular space] + ATP [cytosol] + H2O [cytosol] -> ADP [cytosol] + L-arabinose [cytosol] + H+ [cytosol] + phosphate [cytosol]
   Genes: 657321.5.peg.1243 or (657321.5.peg.861 and 657321.5.peg.862)

7. L-aspartate reversible transport via proton symport (ASPt2r)
   L-aspartate(1-) [extracellular space] + H+ [extracellular space] <-> L-aspartate(1-) [cytosol] + H+ [cytosol]

8. Biotin transport via ABC system (BTNabc)
   ATP [cytosol] + Biotin [extracellular space] + H2O [cytosol] -> ADP [cytosol] + Biotin [cytosol] + H+ [cytosol] + phosphate [cytosol]
   Genes: 657321.5.peg.1630

9. calcium transport via ABC system (CA2abc), EC 3.6.3, 3.6.3.8
   ATP [cytosol] + calcium(2+) [extracellular space] + H2O [cytosol] -> ADP [cytosol] + calcium(2+) [cytosol] + H+ [cytosol] + phosphate [cytosol]

10. Cob(1)alamin transport via ABC system (CBL1abc), EC 3.6.3.33
   ATP [cytosol] + Cob(I)alamin [extracellular space] + H2O [cytosol] -> ADP [cytosol] + Cob(I)alamin [cytosol] + H+ [cytosol] + phosphate [cytosol]

11. cadmium transport out via ABC system (CD2abc1), EC 3.6.3.3, 3.6.3.46
   ATP [cytosol] + Cadmium [cytosol] + H2O [cytosol] -> ADP [cytosol] + Cadmium [extracellular space] + H+ [cytosol] + phosphate [cytosol]
   Genes: 657321.5.peg.2020 or 657321.5.peg.2113

12. L-cysteinylglycine transport via proton symport (CGLYt)
   L-cysteinylglycine [extracellular space] + H+ [extracellular space] -> L-cysteinylglycine [cytosol] + H+ [cytosol]

13. CO2 Transporter via Diffusion (CO2t)
   CO2 [extracellular space] <-> CO2 [cytosol]

14. L-cysteine reversible transport via proton symport (CYSt2r)
   L-cysteine [extracellular space] + H+ [extracellular space] <-> L-cysteine [cytosol] + H+ [cytosol]

15. Cobalt transport via ABC system (Coabc)
   ATP [cytosol] + Co2+ [extracellular space] + H2O [cytosol] -> ADP [cytosol] + Co2+ [cytosol] + H+ [cytosol] + phosphate [cytosol]

16. Dephospho-CoA transporter, irreversible (DPCOAti)
   Dephospho-CoA [extracellular space] + 2 H+ [extracellular space] -> Dephospho-CoA [cytosol] + 2 H+ [cytosol]

17. dtmp[c] transport in/out via proton symport (DTMPt)
   dTMP [extracellular space] + H+ [extracellular space] <-> dTMP [cytosol] + H+ [cytosol]

18. Ethanol Reversible Transport (ETOHt)
   ethanol [extracellular space] <-> ethanol [cytosol]

19. iron (II) transport via ABC system (FE2abc)
   ATP [cytosol] + Fe2+ [extracellular space] + H2O [cytosol] -> ADP [cytosol] + Fe2+ [cytosol] + H+ [cytosol] + phosphate [cytosol]
   Genes: 657321.5.peg.158 or 657321.5.peg.470

20. iron (III) transport via ABC system (FE3abc), EC 3.6.3.30
   ATP [cytosol] + Fe3+ [extracellular space] + H2O [cytosol] -> ADP [cytosol] + Fe3+ [cytosol] + H+ [cytosol] + phosphate [cytosol]

21. formate transport in via proton symport (FORt2r)
   Formate [extracellular space] + H+ [extracellular space] <-> Formate [cytosol] + H+ [cytosol]

22. D-fructose transport via PEP:Pyr PTS (FRUpts)
   D-Fructose [extracellular space] + Phosphoenolpyruvate [cytosol] -> D-Fructose 1-phosphate [cytosol] + pyruvate [cytosol]
   Genes: 657321.5.peg.722 and 657321.5.peg.724

23. D-galactose transport via ABC system (GALabc), EC 3.6.3.17
   ATP [cytosol] + D-Galactose [extracellular space] + H2O [cytosol] -> ADP [cytosol] + D-Galactose [cytosol] + H+ [cytosol] + phosphate [cytosol]

24. D-glucose transport via ABC system (GLCabc), EC 3.6.3.17
   ATP [cytosol] + D-glucose [extracellular space] + H2O [cytosol] -> ADP [cytosol] + D-glucose [cytosol] + H+ [cytosol] + phosphate [cytosol]
   Genes: 657321.5.peg.1243 or (657321.5.peg.861 and 657321.5.peg.862)

25. Glycyl-L-aspartate transport via ABC system (GLYASPabc)
   ATP [cytosol] + Glycyl-L-aspartate [extracellular space] + H2O [cytosol] -> ADP [cytosol] + Glycyl-L-aspartate [cytosol] + H+ [cytosol] + phosphate [cytosol]

26. Glycine Reversible Transport via Proton Symport (GLYt2r)
   Glycine [extracellular space] + H+ [extracellular space] <-> Glycine [cytosol] + H+ [cytosol]

27. H2O Transport via Diffusion (H2Ot)
   H2O [extracellular space] <-> H2O [cytosol]

28. h2s transport (diffusion) (H2St)
   Hydrogen sulfide [extracellular space] <-> Hydrogen sulfide [cytosol]

29. Fatty Acid Transport via Diffusion (HDCAtr)
   Hexadecanoate (n-C16:0) [extracellular space] <-> Hexadecanoate (n-C16:0) [cytosol]

30. Mercury (Hg+2) ABC transporter (HG2abc)
   ATP [cytosol] + H2O [cytosol] + Hg2+ [cytosol] -> ADP [cytosol] + H+ [cytosol] + Hg2+ [extracellular space] + phosphate [cytosol]
   Genes: 657321.5.peg.2020 or 657321.5.peg.2113

31. L-histidine reversible transport via proton symport (HISt2r)
   H+ [extracellular space] + L-histidine [extracellular space] <-> H+ [cytosol] + L-histidine [cytosol]

32. Hypoxanthine Transport (HYXNt)
   Hypoxanthine [extracellular space] <-> Hypoxanthine [cytosol]
   Genes: 657321.5.peg.185

33. potassium proton antiporter (Kt3r)
   H+ [extracellular space] + potassium [cytosol] <-> H+ [cytosol] + potassium [extracellular space]
   Genes: (657321.5.peg.1151 and 657321.5.peg.1152) or (657321.5.peg.1353 and 657321.5.peg.1354)

34. L-lysine transport via ABC system (LYSabc), EC 3.6.3.21
   ATP [cytosol] + H2O [cytosol] + L-lysinium(1+) [extracellular space] -> ADP [cytosol] + H+ [cytosol] + L-lysinium(1+) [cytosol] + phosphate [cytosol]

35. L-Lactate Reversible Transport via Proton Symport (L_LACt2r)
   H+ [extracellular space] + (S)-lactate [extracellular space] <-> H+ [cytosol] + (S)-lactate [cytosol]

36. maltohexaose transport via ABC system (MALTHXabc)
   ATP [cytosol] + H2O [cytosol] + Maltohexaose [extracellular space] -> ADP [cytosol] + H+ [cytosol] + Maltohexaose [cytosol] + phosphate [cytosol]
   Genes: 657321.5.peg.1704 and 657321.5.peg.1705 and 657321.5.peg.1706

37. Maltotriose transport via ABC system (MALTTRabc), EC 3.6.3
   ATP [cytosol] + H2O [cytosol] + maltotriose [extracellular space] -> ADP [cytosol] + H+ [cytosol] + maltotriose [cytosol] + phosphate [cytosol]
   Genes: 657321.5.peg.1704 and 657321.5.peg.1705 and 657321.5.peg.1706

38. maltose transport via ABC system (MALTabc), EC 3.6.3.19
   ATP [cytosol] + H2O [cytosol] + Maltose [extracellular space] -> ADP [cytosol] + H+ [cytosol] + Maltose [cytosol] + phosphate [cytosol]
   Genes: 657321.5.peg.1243 or (657321.5.peg.1704 and 657321.5.peg.1705 and 657321.5.peg.1706) or (657321.5.peg.861 and 657321.5.peg.862)

39. Melibiose transport in via symport, reversible (MELIBt2r)
   H+ [extracellular space] + Melibiose [extracellular space] <-> H+ [cytosol] + Melibiose [cytosol]
   Genes: 657321.5.peg.578

40. L-methionyl-L-alanine transport via proton symport (METALAt)
   H+ [extracellular space] + L-methionyl-L-alanine [extracellular space] -> H+ [cytosol] + L-methionyl-L-alanine [cytosol]

41. L-methionine reversible transport via proton symport (METt2r)
   H+ [extracellular space] + L-methionine [extracellular space] <-> H+ [cytosol] + L-methionine [cytosol]

42. manganese transport via ABC system (MNabc), EC 3.6.3.35
   ATP [cytosol] + H2O [cytosol] + Mn2+ [extracellular space] -> ADP [cytosol] + H+ [cytosol] + Mn2+ [cytosol] + phosphate [cytosol]

43. Nicotinic acid transport by proton symport reversible (NACt2r)
   H+ [cytosol] + Nicotinate [cytosol] <-> H+ [extracellular space] + Nicotinate [extracellular space]

44. Sodium Proton Antiporter (H:Na Is 1:1) (NAt3_1)
   H+ [extracellular space] + Sodium [cytosol] <-> H+ [cytosol] + Sodium [extracellular space]
   Genes: 657321.5.peg.1283 or 657321.5.peg.1283

45. Transport of Ammonium ion (NH4tb)
   Ammonium [extracellular space] <-> Ammonium [cytosol]
   Genes: 657321.5.peg.119 or 657321.5.peg.2052

46. O2 Transport (Diffusion) (O2t)
   O2 [extracellular space] <-> O2 [cytosol]

47. Fatty Acid Transport via Diffusion (OCDCAtr)
   octadecanoate (n-C18:0) [extracellular space] <-> octadecanoate (n-C18:0) [cytosol]

48. Lead (Pb+2) ABC transporter (PBt)
   ATP [cytosol] + H2O [cytosol] + Lead [cytosol] -> ADP [cytosol] + H+ [cytosol] + Lead [extracellular space] + phosphate [cytosol]
   Genes: 657321.5.peg.2020 or 657321.5.peg.2113

49. phosphate transport via ABC system (PIabc), EC 3.6.3.27
   ATP [cytosol] + H2O [cytosol] + phosphate [extracellular space] -> ADP [cytosol] + H+ [cytosol] + 2 phosphate [cytosol]
   Genes: 657321.5.peg.779 and 657321.5.peg.780 and 657321.5.peg.781 and 657321.5.peg.782

50. PIt7ir
   3 Sodium [extracellular space] + phosphate [extracellular space] -> 3 Sodium [cytosol] + phosphate [cytosol]
   Genes: 657321.5.peg.786

51. Pantothenate transport via ECF transporter (PNTOabc)
   ATP [cytosol] + H2O [cytosol] + (R)-Pantothenate [extracellular space] -> ADP [cytosol] + H+ [cytosol] + phosphate [cytosol] + (R)-Pantothenate [cytosol]

52. proline transporter (PROt4r)
   Sodium [extracellular space] + L-proline [extracellular space] <-> Sodium [cytosol] + L-proline [cytosol]
   Genes: 657321.5.peg.1990

53. Putrescine-ABC transport (PTRCabc), EC 3.6.3.31
   ATP [cytosol] + H2O [cytosol] + Putrescine [extracellular space] -> ADP [cytosol] + H+ [cytosol] + phosphate [cytosol] + Putrescine [cytosol]
   Genes: 657321.5.peg.1012 and 657321.5.peg.1013 and 657321.5.peg.1014 and 657321.5.peg.1015

54. Transport of Pyridoxine via Diffusion (PYDXNtr)
   Pyridoxine [extracellular space] <-> Pyridoxine [cytosol]

55. Transport of Pyridoxal (PYDXtr)
   Pyridoxal [extracellular space] <-> Pyridoxal [cytosol]

56. riboflavin transport in via proton symport reversible (RIBFLVt2r)
   H+ [extracellular space] + Riboflavin [extracellular space] <-> H+ [cytosol] + Riboflavin [cytosol]
   Genes: 657321.5.peg.2043

57. spermidine transport via ABC system (SPMDabc), EC 3.6.3.31
   ATP [cytosol] + H2O [cytosol] + Spermidine [extracellular space] -> ADP [cytosol] + H+ [cytosol] + phosphate [cytosol] + Spermidine [cytosol]
   Genes: 657321.5.peg.1012 and 657321.5.peg.1013 and 657321.5.peg.1014 and 657321.5.peg.1015

58. succinate transport via proton symport (SUCCt2r)
   H+ [extracellular space] + Succinate [extracellular space] <-> H+ [cytosol] + Succinate [cytosol]

59. Thymidine Transport in via Proton Symport Reversible (THMDt2r)
   H+ [extracellular space] + Thymidine [extracellular space] <-> H+ [cytosol] + Thymidine [cytosol]

60. L-threonine reversible transport via proton symport (THRt2r)
   H+ [extracellular space] + L-threonine [extracellular space] <-> H+ [cytosol] + L-threonine [cytosol]

61. thiosulfate transport via ABC system (TSULabc), EC 3.6.3.25
   ATP [cytosol] + H2O [cytosol] + thiosulfate(2-) [extracellular space] -> ADP [cytosol] + H+ [cytosol] + phosphate [cytosol] + thiosulfate(2-) [cytosol]
   Genes: 657321.5.peg.2068 and 657321.5.peg.2071

62. Tetradecanoate (Transport) (TTDCAtr)
   tetradecanoate (n-C14:0) [extracellular space] <-> tetradecanoate (n-C14:0) [cytosol]

63. uracil transport in via proton symport reversible (URAt2r)
   H+ [extracellular space] + uracil [extracellular space] <-> H+ [cytosol] + uracil [cytosol]
   Genes: 657321.5.peg.1482

64. Urea Transport via Facilitate Diffusion (UREAt)
   Urea [extracellular space] <-> Urea [cytosol]

65. zinc transport via ABC system (ZNabc), EC 3.6.3.5
   ATP [cytosol] + H2O [cytosol] + Zinc [extracellular space] -> ADP [cytosol] + H+ [cytosol] + phosphate [cytosol] + Zinc [cytosol]
   Genes: 657321.5.peg.818 and 657321.5.peg.819

66. Major Facilitator (Mfs) Tcdb:2.A.18.6.3 (r1144)
   L-glutamate(1-) [extracellular space] + Sodium [extracellular space] -> L-glutamate(1-) [cytosol] + Sodium [cytosol]
   Genes: 657321.5.peg.1807 or 657321.5.peg.1952

67. Major Facilitator(MFS) TCDB:2.A.1.14.6 (r2137)
   Chloride [extracellular space] <-> Chloride [cytosol]
   Genes: 657321.5.peg.1955 or 657321.5.peg.2063

68. Copper transport via ABC system (Cuabc), EC 3.6.3.4
   ATP [cytosol] + Cu2+ [extracellular space] + H2O [cytosol] -> ADP [cytosol] + Cu2+ [cytosol] + H+ [cytosol] + phosphate [cytosol]
   Genes: 657321.5.peg.2020 or 657321.5.peg.2113

69. Copper export via ATPase (Cut1), EC 3.6.3, 3.6.3.4
   ATP [cytosol] + Cu2+ [cytosol] + H2O [cytosol] -> ADP [cytosol] + Cu2+ [extracellular space] + H+ [cytosol] + phosphate [cytosol]
   Genes: 657321.5.peg.2020 or 657321.5.peg.2113

70. magnesium transport via ABC system (MG2abc), EC 3.6.3.2
   ATP [cytosol] + H2O [cytosol] + magnesium [extracellular space] -> ADP [cytosol] + H+ [cytosol] + magnesium [cytosol] + phosphate [cytosol]

71. magnesium transport in/out via permease (no H+) (MGt5)
   magnesium [cytosol] <-> magnesium [extracellular space]
   Genes: 657321.5.peg.1641 or 657321.5.peg.207

72. sulfate transport in via proton symport (SO4t2)
   H+ [extracellular space] + sulfate [extracellular space] <-> H+ [cytosol] + sulfate [cytosol]

73. Active Transport (r1162)
   ATP [cytosol] + H2O [cytosol] + sulfate [cytosol] -> ADP [cytosol] + H+ [cytosol] + phosphate [cytosol] + sulfate [extracellular space]
   Genes: 657321.5.peg.2068 and 657321.5.peg.2069 and 657321.5.peg.2070 and 657321.5.peg.2071